AGORA2 Staphylococcus epidermidis 12142587: Nucleotide sugar metabolism
Organism: Staphylococcus epidermidis 12142587
4 reactions and 7 genes.

1. CDP-3,6-dideoxy-D-glucose 2-epimerase (DDOGE)
   CDP-3,6-dideoxy-D-glucose <=> CDP-3,6-dideoxy-D-mannose  (cytosol)
   Genes: WP_017464709.1 or C775_RS0106455

2. ADP:glucose-1-phosphate adenylyltransferase (G1PAT)
   ADP + D-Glucose 1-phosphate + H+ <=> ADP alpha-D-glucoside(2-) + phosphate  (cytosol)
   Genes: WP_002438012.1

3. ADP:D-ribose-5-phosphate adenylyltransferase (R5PAT)
   ADP + H+ + alpha-D-Ribose 5-phosphate <=> ADPribose + phosphate  (cytosol)
   Genes: C775_RS0103505 or tagD

4. ATP:D-ribose-5-phosphate 1-phosphotransferase (R5PPT)
   ATP + alpha-D-Ribose 5-phosphate <=> ADP + H+ + D-Ribose 1,5-bisphosphate  (cytosol)
   Genes: C775_RS0106495 or WP_002498794.1

Genes: WP_017464709.1, C775_RS0106455, WP_002438012.1, C775_RS0103505, tagD, C775_RS0106495, WP_002498794.1